342002.0 (lanl/friendlyNets): Exchange and demand reactions
Organism: Mycobacterium arupense
69 reactions.

Boundary reactions, extracellular space, both ways: H+; Pb; PPi; Cd2+; Cbl; H2O; Cu2+; NH3; L-Arginine; Ornithine; hexanesulfonate; Phosphate; ethanesulfonate; Taurine; Gly-Cys; L-Asparagine; Citrate; fe3; K+; Fe2+; Maltose; Acetoacetate; Butyrate; L-Glutamate; Isethionate; butanesulfonate; Zn2+; Sulfate; L-Proline; Na+; BET; Mn2+; Co2+; Hg2+; L-Cysteate; Fe(III)dicitrate; Nitrate; MOPS; Sulfoacetate; Mg; H2S2O3; Vitamin B12; methanesulfonate; L-Glutamine; Calomide; O2; CO2; Enterobactin; Fe-enterochlin.

Boundary reactions, cytosol, leaves the system: S-Adenosyl-4-methylthio-2-oxobutanoate; Biomass; glycogen(n-1).

Boundary reactions, extracellular space, enters the system: Thiamin; Ciliatine; Folate; Riboflavin; L-Tryptophan; Glycerol; Ca2+; Ala-Leu; Heme; L-Tyrosine; Dephospho-CoA; Cl-; L-Isoleucine; S-Adenosyl-L-methionine; 4-Hydroxybenzoate; BIOT; 1,2-Diacyl-sn-glycerol dioctadecanoyl.